Phosphatidylinositol phosphate metabolism in Homo sapiens
Subsystem of brain_model (sysbiolux/ISB705MetabolicNetworkModeling), a genome-scale metabolic model of Homo sapiens. It holds 3 reactions and 4 genes.

- H2O + 1-Phosphatidyl-1D-Myo-Inositol <-> Hydrogen Ion + Phosphatidate + myo-Inositol in the cytosol. Phospholipase D (EC 3.1.4.4), encoded by PLD2.
- H2O + "Phosphatidylinositol 4,5-Bisphosphate" <-> Phosphate + 1-Phosphatidyl-1D-Myo-Inositol 5-Phosphate in the mitochondrion. "Phosphatidylinositol-3,4-Bisphosphate 4-Phosphatase" (EC 3.1.3.66), encoded by OXSM.
- ATP + 1-Phosphatidyl-1D-Myo-Inositol 5-Phosphate -> Hydrogen Ion + ADP + "Phosphatidylinositol 4,5-Bisphosphate" in the mitochondrion. 1-Phosphatidylinositol 4-Kinase (EC 2.7.1.67), encoded by PI4KA or PI4KB.

Genes: OXSM, PI4KA, PI4KB, PLD2